One subsystem of Path2Models BMID000000141020, a genome-scale metabolic model of Clostridium clariflavum (strain DSM 19732 / NBRC 101661 / EBR45): 1 reaction and 1 gene.
The model assigns no subsystems; reactions are grouped by the KEGG pathway of their KEGG reaction, so a group may be only a fragment of its pathway. Arrows are two-way because the pipeline did not curate directions.

- H2O + (E)-2-benzylidenesuccinyl-CoA(5-) <-> 2-carboxymethyl-3-hydroxyphenylpropionyl-CoA in the intracellular. R05599 (EC 4.2.1.-), encoded by MetaCyc_GI2T_1685_MONOMER.

Subsystem: Toluene degradation